Sphingolipid metabolism - Cutibacterium acnes KCOM 1861 (= ChDC B594)
KEGG pathway cacn00600
Organism: Cutibacterium acnes KCOM 1861 (= ChDC B594) (Prokaryotes > Bacteria > Actinomycetota > Cutibacterium)
Derived from the reference map by orthology, which does not show that the pathway is active here.
Class: Metabolism > Lipid metabolism

[Reactions]
* Lactosylceramide => Glucosylceramide. Lactosylceramide + H2O <=> Glucosylceramide + D-Galactose (R03355, EC 3.2.1.23). Catalysed by beta-galactosidase: RN83_08835.
* Gangliotriaosylceramide-II3 sulfate => Lactosylceramide sulfate. Gangliotriaosylceramide-II3 sulfate + H2O <=> Lactosylceramide sulfate + N-Acetyl-D-galactosamine (R12963, EC 3.2.1.52). Catalysed by hexosaminidase: RN83_00745, RN83_09405.
* GM4 => Galactosylceramide. Galactosylceramide + N-Acetylneuraminate <=> GM4 + H2O (R04018, EC 3.2.1.18). Catalysed by sialidase-1: RN83_03980, RN83_03985, RN83_08260.
* Globoside => alpha-D-Galactosyl-(1->4)-beta-D-galactosyl-(1->4)-beta-D-glucosyl-(1<->1)-ceramide. alpha-D-Galactosyl-(1->4)-beta-D-galactosyl-(1->4)-beta-D-glucosyl-(1<->1)-ceramide + N-Acetyl-D-galactosamine <=> Globoside + H2O (R04184, EC 3.2.1.52). Catalysed by hexosaminidase: RN83_00745, RN83_09405.
* N-Acetyl-D-galactosaminyl-(N-acetylneuraminyl)-D-galactosyl-D-glucosylceramide => GM3. N-Acetyl-D-galactosaminyl-(N-acetylneuraminyl)-D-galactosyl-D-glucosylceramide + H2O <=> GM3 + N-Acetyl-D-galactosamine (R04586, EC 3.2.1.52). Catalysed by hexosaminidase: RN83_00745, RN83_09405.
* GM3 => Lactosylceramide. Lactosylceramide + N-Acetylneuraminate <=> GM3 + H2O (R03491, EC 3.2.1.18). Catalysed by sialidase-1: RN83_03980, RN83_03985, RN83_08260.
* GA2 => Lactosylceramide. GA2 + H2O <=> Lactosylceramide + N-Acetyl-D-galactosamine (R03492, EC 3.2.1.52). Catalysed by hexosaminidase: RN83_00745, RN83_09405.
